One subsystem of Generated from BioCyc Pathway/Genome Database (SystemsBioinformatics/pub-data), a genome-scale metabolic model of an organism or community that the file does not name: 5 reactions and 2 genes.
The model file names no subsystems; reactions are grouped by the subsystem or pathway that their identifiers have in BiGG, VMH, KEGG or MetaCyc, so a group may be only a fragment of its pathway.

- ATP + GDP -> AMP + ppGpp in the CCO-CYTOSOL. GDP diphosphokinase (EC 2.7.6.5), encoded by BP3587.
- ppGpp + H2O -> H+ + diphosphate + GDP in the CCO-CYTOSOL. Guanosine-3',5'-bis(diphosphate) 3'-pyrophosphohydrolase (EC 3.1.7.2), encoded by BP1576.
- GTP + ATP -> pppGpp + AMP in the CCO-CYTOSOL. ATP:GTP 3'-pyrophosphotransferase (EC 2.7.6.5), encoded by BP3587.
- H2O + pppGpp -> H+ + phosphate + ppGpp in the CCO-CYTOSOL. Guanosine 3'-diphosphate 5'-triphosphate 5'-phosphohydrolase (EC 3.6.1.40), no gene assigned.
- pppGpp + H2O -> H+ + GTP + diphosphate in the CCO-CYTOSOL. guanosine 3'-diphosphate 5'-triphosphate 3'-diphosphatase (EC 3.1.7.2), encoded by BP1576.

Genes: BP1576, BP3587

Subsystem: ppGpp biosynthesis